One subsystem of filtered-Reactions.tbl (DriesClose/Validation-PaRMMoSaHN), a genome-scale metabolic model of an organism or community that the file does not name: 7 reactions and 5 genes.

1. L-Cysteine hydrogen-sulfide-lyase (deaminating; pyruvate-forming), EC 4.4.1.1, 4.2.1.15
   H2O + L-Cysteine -> H+ + Pyruvate + NH3 + H2S  (cytosol)
   Genes: EGBHEG_14115 or EGBHEG_16955 or EGBHEG_23870 or EGBHEG_23875 or EGBHEG_25975

2. L-Cystine L-Cysteine-lyase (deaminating), EC 4.4.1.1, 4.2.1.15
   H2O + L-Cystine <-> Pyruvate + NH3 + Thiocysteine  (cytosol)
   Genes: EGBHEG_14115 or EGBHEG_16955 or EGBHEG_23870 or EGBHEG_23875 or EGBHEG_25975

3. Cystathionine L-homocysteine-lyase (deaminating), EC 4.4.1.13, 4.4.1.6, 4.4.1.8
   H2O + Cystathionine -> Pyruvate + NH3 + Homocysteine  (cytosol)
   Genes: EGBHEG_14115 or EGBHEG_16955 or EGBHEG_23875 or EGBHEG_25975

4. Selenocystathionine L-homocysteine-lyase (deaminating), EC 4.4.1.13, 4.4.1.6, 4.4.1.8
   H2O + Selenocystathionine -> Pyruvate + NH3 + Selenohomocysteine  (cytosol)
   Genes: EGBHEG_14115 or EGBHEG_16955 or EGBHEG_23875 or EGBHEG_25975

5. S-Alkyl-L-cysteine alkylthiol-lyase (deaminating), EC 4.4.1.13, 4.4.1.6, 4.4.1.8
   H2O + H+ + S-Alkyl-L-cysteine -> Pyruvate + NH3 + Alkyl thiol  (cytosol)
   Genes: EGBHEG_14115 or EGBHEG_16955 or EGBHEG_23875 or EGBHEG_25975

6. RS-CH2-CH(NH3+)COO- thiol-lyase (deaminating), EC 4.4.1.13, 4.4.1.6, 4.4.1.8
   H2O + H+ + S-Aryl-L-cysteine -> Pyruvate + NH3 + RSH  (cytosol)
   Genes: EGBHEG_14115 or EGBHEG_16955 or EGBHEG_23875 or EGBHEG_25975

7. L-cystathionine L-homocysteine-lyase (deaminating; pyruvate-forming), EC 4.4.1.13, 4.4.1.6, 4.4.1.8
   H2O + (2R)-2-azaniumyl-4-{[(2R)-2-azaniumyl-2-carboxylatoethyl]sulfanyl}butanoate -> Pyruvate + NH3 + Homocysteine  (cytosol)
   Genes: EGBHEG_14115 or EGBHEG_16955 or EGBHEG_23875 or EGBHEG_25975

Subsystem: glucosinolate biosynthesis from pentahomomethionine